Path2Models BMID000000141281: genome-scale metabolic model of Lactococcus garvieae (strain ATCC 49156 / DSM 6783 / NCIMB 13208 / YT-3)
Generated automatically from KEGG and MetaCyc with the SuBliMinaL Toolbox for the Path2Models project (PMID 24180668). The file also holds 1262 placeholder transport steps without genes, one for each metabolite, which are not listed.

The model has 1190 reactions, 2464 metabolites and 779 genes. Metabolites by compartment: intracellular 1216, extracellular 1215, biomass 33.
The model assigns no subsystems; reactions are grouped by the KEGG pathway of their KEGG reaction, so a group may be only a fragment of its pathway. Arrows are two-way because the pipeline did not curate directions.

Subsystems (reactions, genes):
- Reactions with no subsystem: 496, 243
- Purine metabolism: 76, 90
- Pyrimidine metabolism: 65, 69
- Fatty acid biosynthesis: 44, 14
- Glycolysis / Gluconeogenesis: 36, 59
- Amino sugar and nucleotide sugar metabolism: 35, 49
- Pyruvate metabolism: 31, 41
- Pentose phosphate pathway: 26, 37
- One carbon pool by folate: 26, 17
- Aminoacyl-tRNA biosynthesis: 26, 46
- Cysteine and methionine metabolism: 23, 21
- Arginine and proline metabolism: 22, 22
- Alanine, aspartate and glutamate metabolism: 20, 31
- Methane metabolism: 18, 34
- Fructose and mannose metabolism: 18, 24
- Starch and sucrose metabolism: 18, 23
- Carbon fixation pathways in prokaryotes: 18, 30
- Glyoxylate and dicarboxylate metabolism: 18, 12
- Peptidoglycan biosynthesis: 18, 27
- Carbon fixation in photosynthetic organisms: 17, 25
- Galactose metabolism: 17, 20
- Nicotinate and nicotinamide metabolism: 17, 14
- Citrate cycle (TCA cycle): 16, 11
- Glycerophospholipid metabolism: 16, 23
- Glycine, serine and threonine metabolism: 15, 23
- Valine, leucine and isoleucine degradation: 15, 9
- Pantothenate and CoA biosynthesis: 15, 15
- Folate biosynthesis: 15, 8
- Butanoate metabolism: 14, 18
- Terpenoid backbone biosynthesis: 14, 24
- Ubiquinone and other terpenoid-quinone biosynthesis: 13, 12
- Valine, leucine and isoleucine biosynthesis: 12, 8
- Phenylalanine, tyrosine and tryptophan biosynthesis: 11, 17
- Biotin metabolism: 10, 8
- Glutathione metabolism: 9, 13
- Glycerolipid metabolism: 8, 13
- Vitamin B6 metabolism: 8, 2
- Propanoate metabolism: 7, 14
- Streptomycin biosynthesis: 7, 11
- Thiamine metabolism: 7, 7
- Porphyrin and chlorophyll metabolism: 7, 7
- Selenocompound metabolism: 6, 6
- Steroid degradation: 6, 0
- Biosynthesis of unsaturated fatty acids: 5, 7
- Cyanoamino acid metabolism: 5, 11
- Inositol phosphate metabolism: 4, 3
- Fatty acid degradation: 4, 5
- Tyrosine metabolism: 4, 4
- Phenylalanine metabolism: 4, 6
- Xylene degradation: 4, 3
- D-Glutamine and D-glutamate metabolism: 4, 10
- Polyketide sugar unit biosynthesis: 4, 8
- Synthesis and degradation of ketone bodies: 3, 2
- Benzoate degradation: 3, 4
- Tryptophan metabolism: 3, 4
- Biosynthesis of siderophore group nonribosomal peptides: 3, 4
- Taurine and hypotaurine metabolism: 3, 11
- Nitrogen metabolism: 3, 5
- Glucosinolate biosynthesis: 3, 2
- Lysine biosynthesis: 3, 5
- D-Alanine metabolism: 3, 7
- Riboflavin metabolism: 3, 2
- Pentose and glucuronate interconversions: 2, 4
- Sulfur metabolism: 2, 4
- C5-Branched dibasic acid metabolism: 2, 6
- Dioxin degradation: 2, 3
- Arachidonic acid metabolism: 2, 1
- Chloroalkane and chloroalkene degradation: 2, 1
- Naphthalene degradation: 2, 1
- Aminobenzoate degradation: 2, 2
- Styrene degradation: 2, 3
- Lipoic acid metabolism: 2, 2
- Primary bile acid biosynthesis: 2, 1
- Glycosphingolipid biosynthesis - ganglio series: 2, 1
- Glycosaminoglycan degradation: 2, 1
- Monoterpenoid biosynthesis: 2, 0
- Fatty acid elongation: 1, 1
- Lysine degradation: 1, 1
- Butirosin and neomycin biosynthesis: 1, 1
- Biosynthesis of vancomycin group antibiotics: 1, 2
- Tetracycline biosynthesis: 1, 4
- Aflatoxin biosynthesis: 1, 4
- Ascorbate and aldarate metabolism: 1, 2
- Zeatin biosynthesis: 1, 1
- Biosynthesis of ansamycins: 1, 1
- Phosphonate and phosphinate metabolism: 1, 1
- Phenylpropanoid biosynthesis: 1, 0
- Lipopolysaccharide biosynthesis: 1, 1
- Penicillin and cephalosporin biosynthesis: 1, 1
- Tropane, piperidine and pyridine alkaloid biosynthesis: 1, 1

Biomass reaction BIOMASS_REACTION: glycine + L-tyrosine zwitterion + L-aspartate(1-) + L-lysinium(1+) + L-threonine zwitterion + L-isoleucine zwitterion + L-leucine zwitterion + L-valine zwitterion + L-argininium(1+) + L-asparagine zwitterion + glutamate(1-) + L-glutamine zwitterion + L-proline + L-histidine zwitterion + L-alanine zwitterion + L-serine + L-cysteine zwitterion + L-methionine zwitterion + L-phenylalanine + L-tryptophan zwitterion + AMP + GMP(3-) + CMP + UMP(2-) + dAMP + dGMP(2-) + dCMP(2-) + dTMP + glycogen + ATP => ADP + phosphate + biomass